AGORA2 Leuconostoc gelidum JB7: NAD metabolism
Organism: Leuconostoc gelidum JB7
9 reactions and 8 genes.
Reactions are grouped by the subsystem they have in other AGORA2 strains.

- ATP + NAD+ → ADP + H+ + NADP+ in the cytoplasm. NAD Kinase (EC 2.7.1.23), encoded by g.25724.CDS.305. Rhea 18632; KEGG R00104; MetaNetX MNXR101882.
- dTTP + NAD+ → dTDP + H+ + NADP+ in the cytoplasm. NAD kinase (dTTP) (EC 2.7.1.23), encoded by g.25724.CDS.305. MetaNetX MNXR94325.
- H+ + Nicotinamide + 5-Phospho-alpha-D-ribose 1-diphosphate → NMN + Diphosphate in the cytoplasm. Nicotinamide Ribotide (NMN) Synthetase (EC 2.4.2.12), encoded by g.25724.CDS.464. Rhea 16152; KEGG R01271; MetaNetX MNXR101911.
- ATP + H+ + NMN → NAD+ + Diphosphate in the cytoplasm. nicotinamide-nucleotide adenylyltransferase (EC 2.7.7.1, 2.7.7.18), encoded by g.25724.CDS.1777 or g.25724.CDS.1346. Rhea 21363; KEGG R00137; MetaNetX MNXR95841.
- ADP + H+ + NMN → ATP + N-Ribosylnicotinamide in the cytoplasm. NMN phosphatase (EC 3.1.3.2), encoded by g.25724.CDS.1777 or g.25724.CDS.104. MetaNetX MNXR4644.
- ATP + Deamino-NAD+ + Ammonium → AMP + H+ + NAD+ + Diphosphate in the cytoplasm. NAD synthase (nh3) (EC 6.3.1.5, 6.3.5.1), encoded by 1229756.3.1311.peg. Rhea 21191; KEGG R00189; MetaNetX MNXR101897.
- H+ + Nicotinate + 5-Phospho-alpha-D-ribose 1-diphosphate → Nicotinate D-ribonucleotide + Diphosphate in the cytoplasm. NAPRTase (EC 2.4.2.11), encoded by g.25724.CDS.1145. MetaNetX MNXR101910.
- ATP + H+ + Nicotinate D-ribonucleotide → Deamino-NAD+ + Diphosphate in the cytoplasm. Nicotinate-Nucleotide Adenylyltransferase (EC 2.7.7.1, 2.7.7.18), encoded by 1229756.3.1410_4.peg. Rhea 22863; KEGG R03005; MetaNetX MNXR101978.
- 5,6-Dimethylbenzimidazole + Nicotinate D-ribonucleotide → N1-(5-Phospho-alpha-D-ribosyl)-5,6-dimethylbenzimidazole + H+ + Nicotinate in the cytoplasm. Nicotinate-nucleotide dimethylbenzimidazole phosphoribosyltransferase (EC 2.4.2.21), no gene assigned. MetaNetX MNXR3837.